1496.3128.PATRIC.KEGGprot.bhi (csbl/cdifficile_diet_interactions): Glutathione metabolism
Organism: an organism or community that the file does not name
6 reactions and 7 genes.
The model file names no subsystems; reactions are grouped by the subsystem or pathway that their identifiers have in BiGG, VMH, KEGG or MetaCyc, so a group may be only a fragment of its pathway.
Gene identifiers with a prefix, such as cdf:CD630_08900, appear to be sequence matches in KEGG and can belong to other species.

- Cadaverine + S-Adenosylmethioninamine <-> Aminopropylcadaverine + H+ + 5-Methylthioadenosine in the cytosol. S-adenosylmethioninamine:cadaverine 3-aminopropyltransferase (EC 2.5.1.16), encoded by cdf:CD630_08900.
- R-S-Glutathione + H2O <-> R-S-Cysteinylglycine + L-Glutamate in the cytosol. (5-Glutamyl)-peptide:amino-acid 5-glutamyltransferase (EC 2.3.2.2), encoded by hpaz:K756_11830 or cdf:CD630_15340.
- H2O + GSH <-> L-Glutamate + Cys-Gly in the cytosol. Glutathione Gamma-Glutamylaminopeptidase (EC 2.3.2.2, 3.4.19.13), encoded by hpaz:K756_11830 or cdf:CD630_15340.
- Cys-Gly + H2O <-> Glycine + L-Cysteine in the cytosol. L-cysteinylglycine dipeptidase (EC 3.4.11.1, 3.4.11.2, 3.4.11.23), encoded by cdf:CD630_07080 or fla:SY85_08705 or ise:JBKA6_1364 or cdc:CD196_1162.
- R-S-Cysteinylglycine + H2O <-> R-S-Alanine + Glycine in the cytosol. Cytosol Aminopeptidase (EC 3.4.11.1, 3.4.11.2, 3.4.11.23), encoded by cdf:CD630_07080 or fla:SY85_08705 or ise:JBKA6_1364 or cdc:CD196_1162.
- L-Amino acid + GSH <-> (5-L-Glutamyl)-L-amino acid + Cys-Gly in the cytosol. Glutathione:L-Amino-Acid 5-Glutamyltransferase (EC 2.3.2.2), encoded by hpaz:K756_11830 or cdf:CD630_15340.

Genes: cdf:CD630_08900, cdf:CD630_07080, fla:SY85_08705, ise:JBKA6_1364, cdc:CD196_1162, hpaz:K756_11830, cdf:CD630_15340